platensimycin biosynthesis in an organism or community that the file does not name
Subsystem of BL7 (wtscott31/megasphaera-mjr8396c-gem), a genome-scale metabolic model of an organism or community that the file does not name. It holds 62 reactions and 6 genes.

reaction | equation | compartment | EC | gene rule | PMID
rxn00337_c0: ATP:L-aspartate 4-phosphotransferase | ATP + L-Aspartate ⇌ ADP + 4-Phospho-L-aspartate | cytosol | 2.7.2.4 | APHX01000008_1_30 | -
rxn01643_c0: L-Aspartate-4-semialdehyde:NADP+ oxidoreductase (phosphorylating) | Phosphate + NADP + L-Aspartate4-semialdehyde ⇌ H+ + NADPH + 4-Phospho-L-aspartate | cytosol | 1.2.1.11 | APHX01000022_1_37 | -
rxn00598_c0: Succinyl-CoA:acetyl-CoA C-acyltransferase | CoA + 3-Oxoadipyl-CoA → Acetyl-CoA + Succinyl-CoA | cytosol | 2.3.1.16, 2.3.1.9 | APHX01000022_1_45 or APHX01000022_1_46 | -
rxn00676_c0: acetyl-CoA:propanoyl-CoA 2-C-acetyltransferase | Acetyl-CoA + Propionyl-CoA ⇌ CoA + 2-Methylacetoacetyl-CoA | cytosol | 2.3.1.16, 2.3.1.9 | APHX01000022_1_45 or APHX01000022_1_46 | -
rxn00874_c0: butanoyl-CoA:acetyl-CoA C-butanoyltransferase | Acetyl-CoA + Butyryl-CoA ⇌ CoA + 3-Oxohexanoyl-CoA | cytosol | 2.3.1.16, 2.3.1.9 | APHX01000022_1_45 or APHX01000022_1_46 | -
rxn03249_c0: (S)-Hydroxyhexanoyl-CoA:NAD+ oxidoreductase | NAD + (S)-Hydroxyhexanoyl-CoA ⇌ H+ + NADH + 3-Oxohexanoyl-CoA | cytosol | 1.1.1.35 | APHX01000071_1_32 | -
rxn02680_c0: Octanoyl-CoA:acetyl-CoA C-acyltransferase | Acetyl-CoA + Octanoyl-CoA ⇌ CoA + 3-Oxodecanoyl-CoA | cytosol | 2.3.1.16, 2.3.1.9 | APHX01000022_1_45 or APHX01000022_1_46 | -
rxn03244_c0: (S)-Hydroxydecanoyl-CoA:NAD+ oxidoreductase | NAD + (S)-Hydroxydecanoyl-CoA ⇌ H+ + NADH + 3-Oxodecanoyl-CoA | cytosol | 1.1.1.35 | APHX01000071_1_32 | -
rxn02804_c0: myristoyl-CoA:acetylCoA C-myristoyltransferase | Acetyl-CoA + Myristoyl-CoA ⇌ CoA + 3-Oxopalmitoyl-CoA | cytosol | 2.3.1.16, 2.3.1.9 | APHX01000022_1_45 or APHX01000022_1_46 | -
rxn03239_c0: (S)-3-Hydroxyhexadecanoyl-CoA:NAD+ oxidoreductase | NAD + (S)-3-Hydroxyhexadecanoyl-CoA ⇌ H+ + NADH + 3-Oxopalmitoyl-CoA | cytosol | 1.1.1.35 | APHX01000071_1_32 | -
rxn03243_c0: Decanoyl-CoA:acetyl-CoA C-acyltransferase | Acetyl-CoA + Decanoyl-CoA ⇌ CoA + 3-Oxododecanoyl-CoA | cytosol | 2.3.1.16, 2.3.1.9 | APHX01000022_1_45 or APHX01000022_1_46 | -
rxn03242_c0: (S)-3-Hydroxydodecanoyl-CoA:NAD+ oxidoreductase | NAD + (S)-3-Hydroxydodecanoyl-CoA ⇌ H+ + NADH + 3-Oxododecanoyl-CoA | cytosol | 1.1.1.35 | APHX01000071_1_32 | -
rxn03248_c0: Hexanoyl-CoA:acetyl-CoA C-acyltransferase | Acetyl-CoA + Hexanoyl-CoA ⇌ CoA + 3-Oxooctanoyl-CoA | cytosol | 2.3.1.16, 2.3.1.9 | APHX01000022_1_45 or APHX01000022_1_46 | -
rxn03246_c0: (S)-Hydroxyoctanoyl-CoA:NAD+ oxidoreductase | NAD + (S)-Hydroxyoctanoyl-CoA ⇌ H+ + NADH + 3-Oxooctanoyl-CoA | cytosol | 1.1.1.35 | APHX01000071_1_32 | -
rxn03796_c0: rxn03796 | CoA + Benzoyl acetyl-CoA ⇌ H+ + Acetyl-CoA + Benzoyl-CoA | cytosol | 2.3.1.16, 2.3.1.9 | APHX01000022_1_45 or APHX01000022_1_46 | -
rxn05831_c0: Acyl-CoA:acetyl-CoA C-acyltransferase | Acetyl-CoA + Acyl-CoA ⇌ CoA + 3-Oxoacyl-CoA | cytosol | 2.3.1.16, 2.3.1.9 | APHX01000022_1_45 or APHX01000022_1_46 | -
rxn06037_c0: (3S)-3-Hydroxyacyl-CoA:NAD+ oxidoreductase | NAD + (S)-3-Hydroxyacyl-CoA ⇌ H+ + NADH + 3-Oxoacyl-CoA | cytosol | 1.1.1.35 | APHX01000071_1_32 | -
rxn06510_c0: Lauroyl-CoA:acetyl-CoA C-acyltransferase | Acetyl-CoA + Lauroyl-CoA ⇌ CoA + 3-Oxotetradecanoyl-CoA | cytosol | 2.3.1.16, 2.3.1.9 | APHX01000022_1_45 or APHX01000022_1_46 | -
rxn06777_c0: (S)-3-Hydroxytetradecanoyl-CoA:NAD+ oxidoreductase | H+ + NADH + 3-Oxotetradecanoyl-CoA → NAD + (S)-3-Hydroxytetradecanoyl-CoA | cytosol | 1.1.1.35 | APHX01000071_1_32 | -
rxn03241_c0: (S)-3-Hydroxytetradecanoyl-CoA hydro-lyase | (S)-3-Hydroxytetradecanoyl-CoA ⇌ H2O + (2E)-Tetradecenoyl-CoA | cytosol | 4.2.1.74 | APHX01000071_1_31 | -
rxn07681_c0: rxn07681 | Acetyl-CoA + OPC6-CoA ⇌ CoA + 3-Oxo-OPC8-CoA | cytosol | 2.3.1.16, 2.3.1.9 | APHX01000022_1_45 or APHX01000022_1_46 | -
rxn07680_c0: rxn07680 | NAD + 3-Hydroxy-OPC8-CoA ⇌ H+ + NADH + 3-Oxo-OPC8-CoA | cytosol | 1.1.1.35 | APHX01000071_1_32 | -
rxn07685_c0: rxn07685 | Acetyl-CoA + OPC4-CoA ⇌ CoA + 3-Oxo-OPC6-CoA | cytosol | 2.3.1.16, 2.3.1.9 | APHX01000022_1_45 or APHX01000022_1_46 | -
rxn07684_c0: rxn07684 | NAD + 3-Hydroxy-OPC6-CoA ⇌ H+ + NADH + 3-Oxo-OPC6-CoA | cytosol | 1.1.1.35 | APHX01000071_1_32 | -
rxn07689_c0: rxn07689 | Acetyl-CoA + (+)-7-Isojasmonic acid CoA ⇌ CoA + 3-Oxo-OPC4-CoA | cytosol | 2.3.1.16, 2.3.1.9 | APHX01000022_1_45 or APHX01000022_1_46 | -
rxn07688_c0: rxn07688 | NAD + 3-Hydroxy-OPC4-CoA ⇌ H+ + NADH + 3-Oxo-OPC4-CoA | cytosol | 1.1.1.35 | APHX01000071_1_32 | -
rxn07727_c0: rxn07727 | Acetyl-CoA + (4Z,7Z,10Z,13Z,16Z,19Z)-Docosahexaenoyl-CoA ⇌ CoA + (6Z,9Z,12Z,15Z,18Z,21Z)-3-Oxotetracosahexa-6,9,12,15,18,21-enoyl-CoA | cytosol | 2.3.1.16, 2.3.1.9 | APHX01000022_1_45 or APHX01000022_1_46 | -
rxn07743_c0: rxn07743 | Acetyl-CoA + (4Z,7Z,10Z,13Z,16Z)-Docosapentaenoyl-CoA ⇌ CoA + (6Z,9Z,12Z,15Z,18Z)-3-Oxotetracosapenta-6,9,12,15,18-enoyl-CoA | cytosol | 2.3.1.16, 2.3.1.9 | APHX01000022_1_45 or APHX01000022_1_46 | -
rxn07880_c0: 7-methyl-3-oxo-6-octenoyl-CoA:acetyl-CoA C-acyltransferase | CoA + 7-Methyl-3-oxo-6-octenoyl-CoA ⇌ Acetyl-CoA + 5-Methylhex-4-enoyl-CoA | cytosol | 2.3.1.16, 2.3.1.9 | APHX01000022_1_45 or APHX01000022_1_46 | -
rxn07884_c0: 3-methylcrotonyl-CoA:acetyl-CoA C-acyltransferase | CoA + 5-Methyl-3-oxo-4-hexenoyl-CoA ⇌ H+ + Acetyl-CoA + Dimethylacryloyl-CoA | cytosol | 2.3.1.16, 2.3.1.9 | APHX01000022_1_45 or APHX01000022_1_46 | -
rxn02888_c0: 3-Hydroxyisopentyl-CoA hydro-lyase | 3-Hydroxyisovaleryl-CoA ⇌ H2O + H+ + Dimethylacryloyl-CoA | cytosol | 4.2.1.17 | APHX01000071_1_31 | -
rxn01451_c0: (S)-3-Hydroxybutanoyl-CoA:NAD+ oxidoreductase | NAD + (S)-3-Hydroxybutyryl-CoA ⇌ H+ + NADH + Acetoacetyl-CoA | cytosol | 1.1.1.35 | APHX01000071_1_32 | -
rxn02181_c0: 3-Hydroxypropionyl-CoA hydro-lyase | 3-Hydroxypropanoyl-CoA ⇌ H2O + Acrylyl-CoA | cytosol | 4.2.1.116 | APHX01000071_1_31 | -
rxn02911_c0: (S)-3-Hydroxydodecanoyl-CoA hydro-lyase | (S)-3-Hydroxydodecanoyl-CoA ⇌ H2O + (2E)-Dodecenoyl-CoA | cytosol | 4.2.1.74 | APHX01000071_1_31 | -
rxn02934_c0: (2S,3S)-3-Hydroxy-2-methylbutanoyl-CoA hydro-liase | 2-methyl-3-hydroxy-butyryl-CoA ⇌ H2O + Tiglyl-CoA | cytosol | 4.2.1.150 | APHX01000071_1_31 | -
rxn13450_c0: Enoyl-CoA-hydratase-1 | H2O + H+ + Tiglyl-CoA ⇌ 3-Hydroxy-2-methyl-butyryl-CoA | cytosol | 4.2.1.17 | APHX01000071_1_31 | -
rxn02949_c0: (S)-3-Hydroxyisobutyryl-CoA hydro-lyase | H2O + Methacrylyl-CoA ⇌ (S)-3-Hydroxyisobutyryl-CoA | cytosol | 4.2.1.150 | APHX01000071_1_31 | -
rxn03240_c0: (S)-3-Hydroxyhexadecanoyl-CoA hydro-lyase | (S)-3-Hydroxyhexadecanoyl-CoA ⇌ H2O + (2E)-Hexadecenoyl-CoA | cytosol | 4.2.1.74 | APHX01000071_1_31 | -
rxn03245_c0: (S)-Hydroxydecanoyl-CoA hydro-lyase | (S)-Hydroxydecanoyl-CoA ⇌ H2O + (2E)-Decenoyl-CoA | cytosol | 4.2.1.74 | APHX01000071_1_31 | -
rxn03247_c0: (S)-Hydroxyoctanoyl-CoA hydro-lyase | (S)-Hydroxyoctanoyl-CoA ⇌ H2O + (2E)-Octenoyl-CoA | cytosol | 4.2.1.74 | APHX01000071_1_31 | -
rxn03250_c0: (S)-Hydroxyhexanoyl-CoA hydro-lyase | (S)-Hydroxyhexanoyl-CoA ⇌ H2O + (2E)-Hexenoyl-CoA | cytosol | 4.2.1.74 | APHX01000071_1_31 | -
rxn03287_c0: 3alpha,7alpha,24-trihydroxy-5beta-cholestanoyl-CoA:NAD+ oxidoreductase | NAD + 3alpha,7alpha,24-Trihydroxy-5beta-cholestanoyl-CoA ⇌ H+ + NADH + 3alpha,7alpha-Dihydroxy-5beta-24-oxocholestanoyl-CoA | cytosol | 1.1.1.35 | APHX01000071_1_32 | -
rxn03288_c0: acetyl-CoA C-acyltransferase, putative / 3-ketoacyl-CoA thiolase, putative | CoA + 3alpha,7alpha-Dihydroxy-5beta-24-oxocholestanoyl-CoA → Propionyl-CoA + Chenodeoxyglycocholoyl-CoA | cytosol | 2.3.1.16, 2.3.1.9 | APHX01000022_1_45 or APHX01000022_1_46 | -
rxn03289_c0: 3alpha,7alpha,12alpha,24-tetrahydroxy-5beta-cholestanoyl-CoA:NAD+ oxidoreductase | NAD + 3alpha,7alpha,12alpha,24-Tetrahydroxy-5beta-cholestanoyl-CoA ⇌ H+ + NADH + 3alpha,7alpha,12alpha-Trihydroxy-5beta-24-oxocholestanoyl-CoA | cytosol | 1.1.1.35 | APHX01000071_1_32 | -
rxn15495_c0: 3alpha,7alpha,12alpha,24-tetrahydroxy-5beta-cholestanoyl-CoA:NAD+ oxidoreductase | NAD + (24R,25R)-3alpha,7alpha,12alpha,24-Tetrahydroxy-5beta-cholestan-26- oyl-CoA ⇌ H+ + NADH + 3alpha,7alpha,12alpha-Trihydroxy-5beta-24-oxocholestanoyl-CoA | cytosol | 1.1.1.35 | APHX01000071_1_32 | -
rxn03860_c0: (3S)-3-Hydroxyacyl-CoA:NAD+ oxidoreductase | NAD + (Hydroxymethylphenyl)succinyl-CoA ⇌ H+ + NADH + Benzoylsuccinyl-CoA | cytosol | 1.1.1.35 | APHX01000071_1_32 | -
rxn04274_c0: cis-2-Methyl-5-isopropylhexa-2,5-dienoyl-CoA hydro-lyase | H2O + cis-2-Methyl-5-isopropylhexa-2,5-dienoyl-CoA ⇌ 3-Hydroxy-2,6-dimethyl-5-methylene-heptanoyl-CoA | cytosol | 4.2.1.17 | APHX01000071_1_31 | -
rxn04275_c0: trans-2-Methyl-5-isopropylhexa-2,5-dienoyl-CoA hydro-lyase | H2O + trans-2-Methyl-5-isopropylhexa-2,5-dienoyl-CoA ⇌ 3-Hydroxy-2,6-dimethyl-5-methylene-heptanoyl-CoA | cytosol | 4.2.1.17 | APHX01000071_1_31 | -
rxn04750_c0: (S)-3-hydroxyacyl-CoA:NAD+ oxidoreductase | H+ + NADH + 3-Oxoadipyl-CoA → NAD + (3S)-3-Hydroxyadipyl-CoA | cytosol | 1.1.1.35 | APHX01000071_1_32 | -
rxn04751_c0: (3S)-3-hydroxyacyl-CoA hydro-lyase | H2O + 5-Carboxy-2-pentenoyl-CoA ⇌ H+ + (3S)-3-Hydroxyadipyl-CoA | cytosol | 4.2.1.17 | APHX01000071_1_31 | -
rxn06216_c0: (3S)-3-Hydroxyacyl-CoA hydro-lyase | (S)-3-Hydroxyacyl-CoA ⇌ H2O + trans-2-Enoyl-CoA | cytosol | 4.2.1.74 | APHX01000071_1_31 | -
rxn06347_c0: (3R)-3-Hydroxyacyl-CoA hydro-lyase | (R)-3-Hydroxyacyl-CoA ⇌ H2O + cis-2,3-Dehydroacyl-CoA | cytosol | 4.2.1.17 | APHX01000071_1_31 | -
rxn07679_c0: rxn07679 | 3-Hydroxy-OPC8-CoA ⇌ H2O + trans-2-Enoyl-OPC8-CoA | cytosol | 4.2.1.74 | APHX01000071_1_31 | -
rxn07683_c0: rxn07683 | 3-Hydroxy-OPC6-CoA ⇌ H2O + trans-2-Enoyl-OPC6-CoA | cytosol | 4.2.1.74 | APHX01000071_1_31 | -
rxn07687_c0: rxn07687 | 3-Hydroxy-OPC4-CoA ⇌ H2O + trans-2-Enoyl-OPC4-CoA | cytosol | 4.2.1.74 | APHX01000071_1_31 | -
rxn07882_c0: 3-hydroxy-5-methylhex-4-enoyl-CoA hydro-lyase | H2O + (2E)-5-Methylhexa-2,4-dienoyl-CoA ⇌ 3-Hydroxy-5-methylhex-4-enoyl-CoA | cytosol | 4.2.1.17 | APHX01000071_1_31 | -
rxn07883_c0: 3-hydroxy-5-methylhex-4-enoyl-CoA:NAD+ oxidoreductase | NAD + 3-Hydroxy-5-methylhex-4-enoyl-CoA ⇌ H+ + NADH + 5-Methyl-3-oxo-4-hexenoyl-CoA | cytosol | 1.1.1.35 | APHX01000071_1_32 | -
rxn08413_c0: 3-hydroxyacyl-CoA dehydratase (3-hydroxyoctadecanoyl-CoA) | (S)-3-Hydroxyoctadecanoyl-CoA ⇌ H2O + (2E)-Octadecenoyl-CoA | cytosol | 4.2.1.17 | APHX01000071_1_31 | -
rxn08700_c0: 3-hydroxyacyl-CoA dehydrogenase (3-oxooctadecanoyl-CoA) | NAD + (S)-3-Hydroxyoctadecanoyl-CoA → H+ + NADH + 3-Oxostearoyl-CoA | cytosol | 1.1.1.35 | APHX01000071_1_32 | -
rxn08767_c0: 3-ketoacyl-CoA thiolase | CoA + 3-Oxostearoyl-CoA → H+ + Acetyl-CoA + Palmitoyl-CoA | cytosol | 2.3.1.16, 2.3.1.9 | APHX01000022_1_45 or APHX01000022_1_46 | -
rxn11152_c0: Enoyl-CoA hydratase | H2O + H+ + Methacrylyl-CoA ⇌ 3-Hydroxyisobutyryl-CoA | cytosol | 4.2.1.17 | APHX01000071_1_31 | -
rxn15510_c0: 3-Hydroxy-2-methylpropanoate:NAD+ oxidoreductase | NAD + (2R)-3-hydroxy-2-methylpropanoate ⇌ H+ + NADH + (2S)-2-methyl-3-oxopropanoate | cytosol | 1.1.1.35 | APHX01000071_1_32 | -

Genes: APHX01000008_1_30, APHX01000022_1_45, APHX01000022_1_46, APHX01000071_1_32, APHX01000022_1_37, APHX01000071_1_31